Nucleotide Salvage Pathway in an organism or community that the file does not name
Subsystem of SRR9206461.asm1 (Gibbons-Lab/2021_microbiome_course_data), a genome-scale metabolic model of an organism or community that the file does not name. It holds 102 reactions and 45 genes.
The model file names no subsystems; reactions are grouped by the subsystem or pathway that their identifiers have in BiGG, VMH, KEGG or MetaCyc, so a group may be only a fragment of its pathway.

1. 3'-nucleotidase (UMP) (periplasm), EC 3.1.3.6
   3 UMP + H2O -> Phosphate + Uridine  (periplasm)
   Genes: k141_68_44

2. 3'-nucleotidase (CMP) (periplasm), EC 3.1.3.6
   3 CMP + H2O -> Cytidine + Phosphate  (periplasm)
   Genes: k141_38_300 or k141_68_44

3. 3'-nucleotidase (AMP) (periplasm), EC 3.1.3.6
   3 AMP + H2O -> Adenosine + Phosphate  (periplasm)
   Genes: k141_38_300 or k141_68_44

4. 3'-nucleotidase (GMP) (periplasm), EC 3.1.3.6
   Guanosine 3 phosphate + H2O -> Guanosine + Phosphate  (periplasm)
   Genes: k141_68_44

5. Adenylate kinase, EC 2.7.4.3
   AMP + ATP <-> 2 ADP  (cytosol)
   Genes: k141_37_351

6. Adentylate kinase (GTP), EC 2.7.4.10, 2.7.4.4
   AMP + GTP <-> ADP + GDP  (cytosol)
   Genes: k141_37_351 or k141_62_162

7. ADPribose diphosphatase, EC 3.6.1.13
   ADPribose + H2O -> AMP + 2 H+ + Alpha-D-Ribose 5-phosphate  (cytosol)
   Genes: k141_14_47 or k141_21_16

8. Ap4A synthetase, EC 2.7.7
   2 ATP + H+ -> P1,P4-Bis(5'-adenosyl) tetraphosphate + Diphosphate  (cytosol)
   Genes: k141_38_397

9. Ap4A hydrolase, EC 3.6.1.41
   P1,P4-Bis(5'-adenosyl) tetraphosphate + H2O -> 2 ADP + 2 H+  (cytosol)

10. ATP amine hydrolysis (spontaneous), EC 3.5.4.17, 3.5.4.18
   ATP + H2O + H+ -> ITP + Ammonium  (cytosol)
   Genes: none (spontaneous)

11. Adentylate kinase (ITP)
   AMP + ITP <-> ADP + IDP  (cytosol)
   Genes: k141_37_351

12. Nucleoside-triphosphatase (ITP), EC 3.6.1.5
   H2O + ITP -> H+ + IDP + Phosphate  (cytosol)
   Genes: k141_37_144

13. Nucleoside triphosphate pyrophosphorylase (itp), EC 3.6.1.-, 3.6.1.8, 3.6.1.9
   H2O + ITP -> H+ + IMP + Diphosphate  (cytosol)
   Genes: k141_38_102 or k141_62_63

14. 5'-nucleotidase (IMP), EC 3.1.3.5, 3.1.3.99
   H2O + IMP -> Inosine + Phosphate  (cytosol)
   Genes: k141_38_300

15. Purine-nucleoside phosphorylase (Inosine), EC 2.4.2.1, 2.4.2.15
   Inosine + Phosphate <-> Hypoxanthine + Alpha-D-Ribose 1-phosphate  (cytosol)
   Genes: k141_62_23 or k141_67_61

16. Hypoxanthine phosphoribosyltransferase (Hypoxanthine), EC 2.4.2.8
   Hypoxanthine + 5-Phospho-alpha-D-ribose 1-diphosphate -> IMP + Diphosphate  (cytosol)
   Genes: k141_12_52

17. Purine-nucleoside phosphorylase (Deoxyinosine), EC 2.4.2.1, 2.4.2.4
   Deoxyinosine + Phosphate <-> 2-Deoxy-D-ribose 1-phosphate + Hypoxanthine  (cytosol)
   Genes: k141_62_23 or k141_67_61

18. Deoxyuridine phosphorylase, EC 2.4.2.1, 2.4.2.2, 2.4.2.3, 2.4.2.4
   Deoxyuridine + Phosphate <-> 2-Deoxy-D-ribose 1-phosphate + Uracil  (cytosol)
   Genes: k141_62_23 or k141_67_61

19. Purine-nucleoside phosphorylase (Deoxyadenosine), EC 2.4.2.1
   Deoxyadenosine + Phosphate <-> 2-Deoxy-D-ribose 1-phosphate + Adenine  (cytosol)
   Genes: k141_62_23 or k141_67_61

20. Purine-nucleoside phosphorylase (Deoxyguanosine), EC 2.4.2.1, 2.4.2.4
   Deoxyguanosine + Phosphate <-> 2-Deoxy-D-ribose 1-phosphate + Guanine  (cytosol)
   Genes: k141_62_23 or k141_67_61

21. Thymidine phosphorylase, EC 2.4.2.2, 2.4.2.4
   Phosphate + Thymidine <-> 2-Deoxy-D-ribose 1-phosphate + Thymine  (cytosol)
   Genes: k141_67_61

22. Guanine deaminase, EC 3.5.4.3
   Guanine + H2O + H+ -> Ammonium + Xanthine  (cytosol)
   Genes: k141_28_28

23. Purine-nucleoside phosphorylase (Xanthosine), EC 2.4.2.-, 2.4.2.1
   Phosphate + Xanthosine <-> Alpha-D-Ribose 1-phosphate + Xanthine  (cytosol)
   Genes: k141_62_23 or k141_67_61

24. Purine-nucleoside phosphorylase (Adenosine), EC 2.4.2.1
   Adenosine + Phosphate <-> Adenine + Alpha-D-Ribose 1-phosphate  (cytosol)
   Genes: k141_62_23 or k141_67_61

25. Adenine phosphoribosyltransferase, EC 2.4.2.7, 2.4.2.8
   Adenine + 5-Phospho-alpha-D-ribose 1-diphosphate -> AMP + Diphosphate  (cytosol)
   Genes: k141_12_52 or k141_59_37

26. Purine-nucleoside phosphorylase (Guanosine), EC 2.4.2.1, 2.4.2.15
   Guanosine + Phosphate <-> Guanine + Alpha-D-Ribose 1-phosphate  (cytosol)
   Genes: k141_62_23 or k141_67_61

27. Guanine phosphoribosyltransferase, EC 2.4.2.22, 2.4.2.7, 2.4.2.8
   Guanine + 5-Phospho-alpha-D-ribose 1-diphosphate -> GMP + Diphosphate  (cytosol)
   Genes: k141_12_52 or k141_59_37

28. Guanylate kinase (GMP:ATP), EC 2.7.4.8
   ATP + GMP <-> ADP + GDP  (cytosol)
   Genes: k141_62_162 or k141_68_7

29. 5'-nucleotidase (GMP), EC 3.1.3.5
   GMP + H2O -> Guanosine + Phosphate  (cytosol)
   Genes: k141_37_344 or k141_38_300

30. Pyrimidine-nucleoside phosphorylase (uracil), EC 2.4.2.2, 2.4.2.3
   Phosphate + Uridine <-> Alpha-D-Ribose 1-phosphate + Uracil  (cytosol)
   Genes: k141_62_23

31. Uracil phosphoribosyltransferase, EC 2.4.2.9
   5-Phospho-alpha-D-ribose 1-diphosphate + Uracil -> Diphosphate + UMP  (cytosol)
   Genes: k141_37_30

32. 5'-nucleotidase (UMP), EC 3.1.3.5
   H2O + UMP -> Phosphate + Uridine  (cytosol)
   Genes: k141_37_344 or k141_38_300

33. Uridine kinase  ATPUridine, EC 2.7.1.213, 2.7.1.48
   ATP + Uridine -> ADP + H+ + UMP  (cytosol)
   Genes: k141_37_343 or k141_40_32

34. UMP kinase, EC 2.7.4.14, 2.7.4.22, 2.7.4.4
   ATP + UMP <-> ADP + UDP  (cytosol)
   Genes: k141_37_158 or k141_37_351 or k141_37_43 or k141_67_72 or (k141_37_158 and k141_37_43)

35. Uridine kinase (GTP:Uridine), EC 2.7.1.48
   GTP + Uridine -> GDP + H+ + UMP  (cytosol)
   Genes: k141_37_343 or k141_40_32

36. Xanthine phosphoribosyltransferase, EC 2.4.2.22, 2.4.2.8
   5-Phospho-alpha-D-ribose 1-diphosphate + Xanthine -> Diphosphate + Xanthosine 5'-phosphate  (cytosol)
   Genes: k141_12_52

37. 5'-nucleotidase (XMP), EC 3.1.3.5
   H2O + Xanthosine 5'-phosphate -> Phosphate + Xanthosine  (cytosol)
   Genes: k141_37_344 or k141_38_300

38. Cytosine deaminase, EC 3.5.4.1
   Cytosine + H2O + H+ -> Ammonium + Uracil  (cytosol)
   Genes: k141_11_35

39. Cytidylate kinase (CMP), EC 2.7.4.14, 2.7.4.25
   ATP + CMP <-> ADP + CDP  (cytosol)
   Genes: k141_37_43 or k141_67_72

40. Nucleoside-diphosphate kinase (ATP:CDP), EC 2.7.4.6
   ATP + CDP <-> ADP + CTP  (cytosol)
   Genes: k141_37_351

41. Nucleoside-triphosphatase (CTP), EC 3.6.1.15, 3.6.1.5
   CTP + H2O -> CDP + H+ + Phosphate  (cytosol)
   Genes: k141_37_144

42. Pyruvate kinase(4), EC 2.7.1.40
   CDP + H+ + Phosphoenolpyruvate -> CTP + Pyruvate  (cytosol)
   Genes: k141_12_57

43. Nucleoside triphosphate pyrophosphorylase (ctp), EC 3.6.1.65, 3.6.1.8, 3.6.1.9
   CTP + H2O -> CMP + H+ + Diphosphate  (cytosol)
   Genes: k141_37_538 or k141_62_63

44. Ribonucleoside triphosphate reductase  CTP, EC 1.17.4.2
   CTP + Reduced thioredoxin -> DCTP + H2O + Oxidized thioredoxin  (cytosol)
   Genes: k141_35_197 or k141_62_36

45. DCTP deaminase, EC 3.5.4.13
   DCTP + H2O + H+ -> DUTP + Ammonium  (cytosol)
   Genes: k141_67_58

46. DUTP diphosphatase, EC 3.6.1.-, 3.6.1.23, 3.6.1.9
   DUTP + H2O -> DUMP + H+ + Diphosphate  (cytosol)
   Genes: k141_37_538 or k141_38_102 or k141_62_63

47. 5'-nucleotidase (dUMP), EC 3.1.3.5, 3.1.3.89
   DUMP + H2O -> Deoxyuridine + Phosphate  (cytosol)
   Genes: k141_37_344 or k141_38_300

48. Deoxyuridine kinase (ATP:Deoxyuridine), EC 2.7.1.145, 2.7.1.21
   ATP + Deoxyuridine -> ADP + DUMP + H+  (cytosol)
   Genes: k141_37_98

49. Thymidylate synthase, EC 2.1.1.45
   DUMP + 5,10-Methylenetetrahydrofolate -> 7,8-Dihydrofolate + DTMP  (cytosol)
   Genes: k141_59_134

50. DTMP kinase, EC 2.7.4.12, 2.7.4.13, 2.7.4.9
   ATP + DTMP <-> ADP + DTDP  (cytosol)
   Genes: k141_68_7

51. Nucleoside-diphosphate kinase (ATP:dTDP), EC 2.7.4.6
   ATP + DTDP <-> ADP + DTTP  (cytosol)
   Genes: k141_37_351

52. Nucleoside triphosphate pyrophosphorylase (dttp), EC 3.6.1.19, 3.6.1.9
   DTTP + H2O -> DTMP + H+ + Diphosphate  (cytosol)
   Genes: k141_37_538 or k141_38_254 or k141_62_63

53. 5'-nucleotidase (dTMP), EC 3.1.3.35, 3.1.3.5, 3.1.3.89
   DTMP + H2O -> Phosphate + Thymidine  (cytosol)
   Genes: k141_37_344 or k141_38_300

54. Thymidine kinase (ATP:thymidine), EC 2.7.1.145, 2.7.1.21
   ATP + Thymidine -> ADP + DTMP + H+  (cytosol)
   Genes: k141_37_98 or k141_68_7

55. Uridylate kinase (dUMP), EC 2.7.4.13, 2.7.4.4, 2.7.4.9
   ATP + DUMP <-> ADP + DUDP  (cytosol)
   Genes: k141_37_158 or k141_37_351 or k141_37_43 or k141_68_7

56. Nucleoside-diphosphate kinase (ATP:dUDP), EC 2.7.4.6
   ATP + DUDP <-> ADP + DUTP  (cytosol)
   Genes: k141_37_351

57. Nucleoside-diphosphate kinase (ATP:dCDP), EC 2.7.4.6
   ATP + DCDP <-> ADP + DCTP  (cytosol)
   Genes: k141_37_351

58. Nucleoside triphosphate pyrophosphorylase (dctp), EC 3.6.1.12, 3.6.1.65, 3.6.1.9
   DCTP + H2O -> DCMP + H+ + Diphosphate  (cytosol)
   Genes: k141_37_538 or k141_62_63

59. Cytidylate kinase (dCMP), EC 2.7.4.13, 2.7.4.14, 2.7.4.25
   ATP + DCMP <-> ADP + DCDP  (cytosol)
   Genes: k141_37_43

60. 5'-nucleotidase (dCMP), EC 3.1.3.5, 3.1.3.89
   DCMP + H2O -> Deoxycytidine + Phosphate  (cytosol)
   Genes: k141_37_344 or k141_38_300

61. Deoxycytidine deaminase, EC 3.5.4.5
   Deoxycytidine + H2O + H+ -> Deoxyuridine + Ammonium  (cytosol)
   Genes: k141_67_58

62. Ribonucleoside-diphosphate reductase (CDP), EC 1.17.4.1
   CDP + Reduced thioredoxin -> DCDP + H2O + Oxidized thioredoxin  (cytosol)
   Genes: k141_35_197 or k141_37_302 or k141_38_126 or k141_62_36 or (k141_37_302 and k141_62_36)

63. Diguanylate cyclase
   2 GTP -> Cyclic diguanosine monophosphate + 2 Diphosphate  (cytosol)
   Genes: k141_14_41 or k141_37_67 or k141_38_143

64. GTP diphosphohydrolase, EC 3.6.1.5
   GTP + 2 H2O -> GMP + 2 H+ + 2 Phosphate  (cytosol)
   Genes: k141_62_196

65. GTP amine hydrolysis (spontaneous)
   GTP + H2O + H+ -> Ammonium + XTP  (cytosol)
   Genes: none (spontaneous)

66. Nucleoside triphosphate pyrophosphorylase (xtp), EC 3.6.1.-, 3.6.1.66
   H2O + XTP -> H+ + Diphosphate + Xanthosine 5'-phosphate  (cytosol)
   Genes: k141_38_102 or k141_62_63

67. Linear diguanylate phosphodiesterase
   5-Phosphoguanylyl(3->5)guanosine + H2O -> 2 GMP + H+  (cytosol)

68. Nucleoside-diphosphate kinase (ATP:GDP), EC 2.7.4.6
   ATP + GDP <-> ADP + GTP  (cytosol)
   Genes: k141_37_351

69. Nucleoside-diphosphate kinase (ATP:UDP), EC 2.7.4.6
   ATP + UDP <-> ADP + UTP  (cytosol)
   Genes: k141_37_351

70. Nucleoside triphosphate pyrophosphorylase (utp), EC 3.6.1.8, 3.6.1.9
   H2O + UTP -> H+ + Diphosphate + UMP  (cytosol)
   Genes: k141_38_102 or k141_38_254 or k141_62_63

71. Ribonucleoside triphosphate reductase  UTP, EC 1.17.4.2
   Reduced thioredoxin + UTP -> DUTP + H2O + Oxidized thioredoxin  (cytosol)
   Genes: k141_35_197 or k141_62_36

72. Nicotinate-nucleotide adenylyltransferase, EC 2.7.7.1, 2.7.7.18
   ATP + H+ + Nicotinate D-ribonucleotide <-> Deamino-NAD+ + Diphosphate  (cytosol)
   Genes: k141_62_163

73. 5'-nucleotidase (UMP), EC 3.1.3.5
   H2O + UMP -> Phosphate + Uridine  (periplasm)
   Genes: k141_68_44

74. 5'-nucleotidase (CMP), EC 3.1.3.5, 3.1.3.91
   CMP + H2O -> Cytidine + Phosphate  (cytosol)
   Genes: k141_37_344 or k141_38_300

75. ATP:cytidine 5'-phosphotransferase, EC 2.7.1.213, 2.7.1.48
   ATP + Cytidine -> ADP + CMP + H+  (cytosol)
   Genes: k141_37_343 or k141_40_32

76. Cytidine kinase (GTP), EC 2.7.1.213, 2.7.1.48
   Cytidine + GTP -> CMP + GDP + H+  (cytosol)
   Genes: k141_37_343 or k141_40_32

77. 5'-nucleotidase (AMP), EC 3.1.3.5
   AMP + H2O -> Adenosine + Phosphate  (cytosol)
   Genes: k141_37_344 or k141_38_300

78. Adenosine deaminase, EC 3.5.4.4
   Adenosine + H2O + H+ -> Inosine + Ammonium  (cytosol)
   Genes: k141_11_35

79. Adenosine kinase, EC 2.7.1.20, 2.7.1.74
   Adenosine + ATP -> ADP + AMP + H+  (cytosol)
   Genes: k141_37_351 or k141_59_119

80. Nucleoside-triphosphatase (GTP), EC 3.6.1.15, 3.6.1.5, 3.6.5.1, 3.6.5.2, 3.6.5.3, 3.6.5.4, 3.6.5.5, 3.6.5.6
   GTP + H2O -> GDP + H+ + Phosphate  (cytosol)
   Genes: k141_35_108 or k141_37_144 or k141_37_29 or k141_38_364 or k141_46_6 or (k141_38_102 and k141_38_364 and k141_59_168)

81. Nucleoside triphosphate pyrophosphorylase (gtp), EC 3.6.1.-, 3.6.1.8, 3.6.1.9
   GTP + H2O -> GMP + H+ + Diphosphate  (cytosol)
   Genes: k141_38_102 or k141_62_63

82. Nucleoside triphosphate pyrophosphorylase (atp), EC 3.6.1.8, 3.6.1.9
   ATP + H2O -> AMP + H+ + Diphosphate  (cytosol)
   Genes: k141_62_63

83. Pyruvate kinase(2), EC 2.7.1.40
   H+ + Phosphoenolpyruvate + UDP -> Pyruvate + UTP  (cytosol)
   Genes: k141_12_57

84. Pyruvate kinase(3), EC 2.7.1.40
   GDP + H+ + Phosphoenolpyruvate -> GTP + Pyruvate  (cytosol)
   Genes: k141_12_57

85. Ribonucleoside-diphosphate reductase (ADP), EC 1.17.4.1
   ADP + Reduced thioredoxin -> DADP + H2O + Oxidized thioredoxin  (cytosol)
   Genes: k141_35_197 or k141_37_302 or k141_38_126 or k141_62_36 or (k141_37_302 and k141_62_36)

86. Deoxyadenylate kinase, EC 2.7.4.11, 2.7.4.13, 2.7.4.3
   ATP + DAMP <-> ADP + DADP  (cytosol)
   Genes: k141_37_351

87. Nucleoside-diphosphate kinase (ATP:dADP), EC 2.7.4.6
   ATP + DADP <-> ADP + DATP  (cytosol)
   Genes: k141_37_351

88. DATP amine hydrolysis (spontaneous)
   DATP + H2O + H+ -> DITP(4-) + Ammonium  (cytosol)
   Genes: none (spontaneous)

89. Nucleoside triphosphate pyrophosphorylase (ditp), EC 3.6.1.-, 3.6.1.66
   DITP(4-) + H2O -> DIMP C10H12N4O7P + H+ + Diphosphate  (cytosol)
   Genes: k141_38_102 or k141_62_63

90. 5'-nucleotidase (dIMP)
   DIMP C10H12N4O7P + H2O -> Deoxyinosine + Phosphate  (cytosol)
   Genes: k141_38_300

91. Nucleoside triphosphate pyrophosphorylase (datp), EC 3.6.1.19, 3.6.1.9
   DATP + H2O -> DAMP + H+ + Diphosphate  (cytosol)
   Genes: k141_62_63

92. 5'-nucleotidase (dAMP), EC 3.1.3.5, 3.1.3.89
   DAMP + H2O -> Deoxyadenosine + Phosphate  (cytosol)
   Genes: k141_37_344 or k141_38_300

93. Deoxyadenosine deaminase, EC 3.5.4.4
   Deoxyadenosine + H2O + H+ -> Deoxyinosine + Ammonium  (cytosol)
   Genes: k141_11_35

94. Ribonucleoside-diphosphate reductase (GDP), EC 1.17.4.1
   GDP + Reduced thioredoxin -> DGDP + H2O + Oxidized thioredoxin  (cytosol)
   Genes: k141_35_197 or k141_37_302 or k141_38_126 or k141_62_36 or (k141_37_302 and k141_62_36)

95. Deoxyguanylate kinase (dGMP:ATP), EC 2.7.4.12, 2.7.4.13, 2.7.4.8
   ATP + DGMP <-> ADP + DGDP  (cytosol)
   Genes: k141_62_162 or k141_68_7

96. Nucleoside-diphosphate kinase (ATP:dGDP), EC 2.7.4.6
   ATP + DGDP <-> ADP + DGTP  (cytosol)
   Genes: k141_37_351

97. Nucleoside triphosphate pyrophosphorylase (dgtp), EC 3.6.1.-, 3.6.1.19, 3.6.1.9
   DGTP + H2O -> DGMP + H+ + Diphosphate  (cytosol)
   Genes: k141_38_102 or k141_62_63

98. 5'-nucleotidase (dGMP), EC 3.1.3.5, 3.1.3.89
   DGMP + H2O -> Deoxyguanosine + Phosphate  (cytosol)
   Genes: k141_37_344 or k141_38_300

99. Ribonucleoside-diphosphate reductase (UDP), EC 1.17.4.1
   Reduced thioredoxin + UDP -> DUDP + H2O + Oxidized thioredoxin  (cytosol)
   Genes: k141_35_197 or k141_37_302 or k141_38_126 or k141_62_36 or (k141_37_302 and k141_62_36)

100. Ribonucleoside triphosphate reductase  ATP, EC 1.17.4.2
   ATP + Reduced thioredoxin -> DATP + H2O + Oxidized thioredoxin  (cytosol)
   Genes: k141_35_197 or k141_62_36

101. Ribonucleoside triphosphate reductase  GTP, EC 1.17.4.2
   GTP + Reduced thioredoxin -> DGTP + H2O + Oxidized thioredoxin  (cytosol)
   Genes: k141_35_197 or k141_62_36

102. Ribonucleoside-triphosphate reductase (GTP) (flavodoxin)
   Flavodoxin (reduced) - obsolete + GTP -> DGTP + Flavodoxin (oxidized) - obsolete + H2O  (cytosol)

Genes: k141_68_44, k141_38_300, k141_11_35, k141_37_351, k141_62_162, k141_59_119, k141_14_47, k141_21_16, k141_12_52, k141_59_37, k141_38_397, k141_37_343, k141_40_32, k141_37_43, k141_67_72, k141_67_58, k141_68_7, k141_14_41, k141_37_67, k141_38_143, k141_37_98, k141_62_23, k141_67_61, k141_37_538, k141_38_102, k141_62_63, k141_62_196, k141_28_28, k141_62_163, k141_37_344, k141_37_144, k141_35_108, k141_37_29, k141_38_364, k141_46_6, k141_59_168, k141_38_254, k141_12_57, k141_35_197, k141_37_302, k141_38_126, k141_62_36, k141_59_134, k141_37_158, k141_37_30